Fatty acid biosynthesis in Staphylococcus epidermidis NIHLM020
Subsystem of AGORA2 Staphylococcus epidermidis NIHLM020, a genome-scale metabolic model of Staphylococcus epidermidis NIHLM020, version 2.01. It holds 3 reactions and 3 genes.

1. 3-Hydroxy-OPC4-CoA :NAD+ Oxidoreductase
   3-Hydroxy-OPC4-CoA + NAD+ ⇌ 3-Oxo-OPC4-CoA + H+ + NADH  (cytosol)
   Genes: HMPREF9981_RS04580 or WP_002500421.1 or HMPREF9981_RS10785

2. 3-Hydroxy-OPC6-CoA:NAD+ Oxidoreductase
   3-Hydroxy-OPC6-CoA + NAD+ ⇌ 3-Oxo-OPC6-CoA + H+ + NADH  (cytosol)
   Genes: HMPREF9981_RS10785 or HMPREF9981_RS04580 or WP_002500421.1

3. 3-Hydroxy-OPC8-CoA:NAD+ Oxidoreductase
   3-Hydroxy-OPC8-CoA + NAD+ ⇌ 3-Oxo-OPC8-CoA + H+ + NADH  (cytosol)
   Genes: HMPREF9981_RS10785 or HMPREF9981_RS04580 or WP_002500421.1

Genes: HMPREF9981_RS04580, WP_002500421.1, HMPREF9981_RS10785